Path2Models BMID000000142325: Pentose phosphate pathway
Organism: Listeria monocytogenes serotype 4a (strain M7)
19 reactions and 31 genes.
The model assigns no subsystems; reactions are grouped by the KEGG pathway of their KEGG reaction, so a group may be only a fragment of its pathway. Arrows are two-way because the pipeline did not curate directions.

reaction | equation | compartment | EC | gene rule | PMID
D-fructose-1,6-bisphosphate D-glyceraldehyde-3-phosphate-lyase (glycerone-phosphate-forming) | D-fructofuranose 1,6-bisphosphate(4-) ⇌ D-glyceraldehyde 3-phosphate + glycerone phosphate | intracellular | 4.1.2.13 | LMM7_0389 or LMM7_2235 or LMM7_2236 or LMM7_2598 | -
2-deoxy-D-ribose-5-phosphate acetaldehyde-lyase (D-glyceraldehyde-3-phosphate-forming) | D-glyceraldehyde 3-phosphate + acetaldehyde ⇌ 2-deoxy-D-ribofuranose 5-phosphate(2-) | intracellular | 4.1.2.4 | LMM7_2083 | -
2-deoxy-D-ribose 1-phosphate 1,5-phosphomutase | 2-deoxy-alpha-D-ribose 1-phosphate(2-) ⇌ 2-deoxy-D-ribofuranose 5-phosphate(2-) | intracellular | 5.4.2.7 | LMM7_2047 | -
Sedoheptulose-7-phosphate:D-glyceraldehyde-3-phosphate glycolaldehyde transferase | sedoheptulose 7-phosphate(2-) + D-glyceraldehyde 3-phosphate ⇌ D-xylulose 5-phosphate(2-) + D-ribose 5-phosphate | intracellular | 2.2.1.1 | LMM7_0370 or LMM7_1390 or LMM7_2772 | -
ATP:D-ribose-5-phosphate diphosphotransferase | H(+) + AMP + 5-phosphoribosyl diphosphate ⇌ ATP + D-ribose 5-phosphate | intracellular | 2.7.6.1 | LMM7_0220 or LMM7_0531 | -
D-Ribose 1,5-phosphomutase | alpha-D-ribose 1-phosphate(2-) ⇌ D-ribose 5-phosphate | intracellular | 5.4.2.2, 5.4.2.7 | LMM7_2047 or LMM7_2517 | -
D-ribose-5-phosphate aldose-ketose-isomerase | D-ribulose 5-phosphate(2-) ⇌ D-ribose 5-phosphate | intracellular | 5.3.1.20, 5.3.1.6 | LMM7_0373 or LMM7_0520 or LMM7_1012 or LMM7_2774 or LMM7_2784 | -
D-Ribulose-5-phosphate 3-epimerase | D-xylulose 5-phosphate(2-) ⇌ D-ribulose 5-phosphate(2-) | intracellular | 5.1.3.1 | LMM7_0521 or LMM7_0527 or LMM7_1911 or LMM7_2771 or LMM7_2773 | -
6-phospho-D-gluconate:NADP+ 2-oxidoreductase (decarboxylating) | CO(2) + D-ribulose 5-phosphate(2-) + NADPH ⇌ 6-phosphonatooxy-D-gluconate + NADP(+) | intracellular | 1.1.1.-, 1.1.1.44 | LMM7_1462 | -
6-Phospho-D-glucono-1,5-lactone lactonohydrolase | H2O + 6-O-phosphono-D-glucono-1,5-lactone ⇌ H(+) + 6-phosphonatooxy-D-gluconate | intracellular | 3.1.1.31 | LMM7_0588 | -
ATP:D-Gluconate 6-phosphotransferase | H(+) + 6-phosphonatooxy-D-gluconate + ADP ⇌ ATP + D-gluconate | intracellular | 2.7.1.12 | LMM7_2822 | -
D-glucose-6-phosphate:NADP+ 1-oxidoreductase | H(+) + 6-O-phosphono-D-glucono-1,5-lactone + NADPH ⇌ NADP(+) + beta-D-glucose 6-phosphate(2-) | intracellular | 1.1.1.49 | LMM7_2065 | -
alpha-D-Glucose 6-phosphate ketol-isomerase | alpha-D-glucose 6-phosphate(2-) ⇌ beta-D-glucose 6-phosphate(2-) | intracellular | 5.1.3.15, 5.3.1.9 | LMM7_2411 | -
D-Fructose 6-phosphate:D-glyceraldehyde-3-phosphate glycolaldehyde transferase | D-xylulose 5-phosphate(2-) + D-erythrose 4-phosphate(2-) ⇌ D-glyceraldehyde 3-phosphate + beta-D-fructofuranose 6-phosphate(2-) | intracellular | 2.2.1.1 | LMM7_0370 or LMM7_1390 or LMM7_2772 | -
sedoheptulose-7-phosphate:D-glyceraldehyde-3-phosphate glyceronetransferase | D-erythrose 4-phosphate(2-) + beta-D-fructofuranose 6-phosphate(2-) ⇌ sedoheptulose 7-phosphate(2-) + D-glyceraldehyde 3-phosphate | intracellular | 2.2.1.2 | LMM7_0371 or LMM7_2854 | -
ATP:D-fructose-6-phosphate 1-phosphotransferase | H(+) + D-fructofuranose 1,6-bisphosphate(4-) + ADP ⇌ ATP + beta-D-fructofuranose 6-phosphate(2-) | intracellular | 2.7.1.11 | LMM7_1657 or LMM7_0859 | -
D-Fructose-1,6-bisphosphate 1-phosphohydrolase | H2O + D-fructofuranose 1,6-bisphosphate(4-) ⇌ beta-D-fructofuranose 6-phosphate(2-) + phosphate | intracellular | 3.1.3.11 | LMM7_0859 or LMM7_1657 | -
alpha-D-Glucose 6-phosphate ketol-isomerase | beta-D-fructofuranose 6-phosphate(2-) ⇌ alpha-D-glucose 6-phosphate(2-) | intracellular | 5.3.1.9 | LMM7_2411 | -
ADP:D-fructose-6-phosphate 1-phosphotransferase | H(+) + AMP + D-fructofuranose 1,6-bisphosphate(4-) ⇌ ADP + beta-D-fructofuranose 6-phosphate(2-) | intracellular | 2.7.1.146 | LMM7_0859 or LMM7_1657 | -